Selenocompound metabolism - Bacillus sp. HBCD-sjtu
KEGG pathway bahb00450
Organism: Bacillus sp. HBCD-sjtu (Prokaryotes > Bacteria > Bacilli > Bacillus)
The steps and any description are KEGG's general ones. This genome's genes are matched to them by orthology.
Only part of this genome's gene assignments is listed here.
Class: Metabolism > Metabolism of other amino acids

## Reactions
  Selenate => Adenylyl selenate. ATP + Selenate <=> Diphosphate + Adenylyl selenate (R04929, EC 2.7.7.4). Catalysed by sulfate adenylyltransferase: sat (CU648_22060).
  L-Selenocysteine => L-Selenocystathionine. O-Phosphorylhomoserine + L-Selenocysteine <=> L-Selenocystathionine + Orthophosphate (R04944, EC 2.5.1.48). Catalysed by cystathionine gamma-synthase: CU648_07800.
  L-Selenocysteine => L-Selenocystathionine. O-Succinyl-L-homoserine + L-Selenocysteine <=> L-Selenocystathionine + Succinate (R04946, EC 2.5.1.48). Catalysed by cystathionine gamma-synthase: CU648_07800.
